Reactions with no subsystem in an organism or community that the file does not name (part 151 of 174)
Subsystem of irreversible_cochliobolus_maize_leaf_community (niazchebuet/mazie_CH), a genome-scale metabolic model of an organism or community that the file does not name. It holds 3767 reactions and 3447 genes.

3249. (rev) (MR00686[q]_REV)
   3-Oxo-Dodecanoyl-Acps + CO2 + CoA -> Decanoyl-Acps + Malonyl-CoA  (q)
   Genes: GRMZM2G003190 or GRMZM2G012863 or GRMZM2G003190 or GRMZM2G168956 or GRMZM2G003190 or fae2 or GRMZM2G003190 or GRMZM2G111677 or GRMZM2G003190 or GRMZM5G854500 or GRMZM2G003190 or GRMZM2G151476 or GRMZM2G003190 or GRMZM2G152105 or GRMZM2G003190 or GRMZM2G104626 or GRMZM2G003190 or AC233893.1_FGP003 or GRMZM2G003190 or GRMZM2G036411 or GRMZM2G003190 or GRMZM2G060481 or GRMZM2G003190 or GRMZM2G393897 or GRMZM2G003190 or GRMZM2G108894 or GRMZM2G003190 or GRMZM2G072205 or GRMZM2G003190 or GRMZM2G135498 or GRMZM2G003190 or GRMZM2G168304 or GRMZM2G003190 or GRMZM2G160417 or GRMZM2G003190 or GRMZM2G156620 or GRMZM2G003190 or GRMZM2G477683 or GRMZM2G003190 or GRMZM2G007757 or GRMZM2G003190 or GRMZM2G569948 or GRMZM2G003190 or GRMZM5G894016 or GRMZM2G003190 or GRMZM2G003501 or GRMZM2G003190 or GRMZM2G062718 or GRMZM2G003190 or GRMZM2G409312 or GRMZM2G003190 or GRMZM2G022563 or GRMZM2G003190 or GRMZM2G124335 or GRMZM2G003190 or GRMZM2G445602 or GRMZM2G003190 or GRMZM2G164974 or GRMZM2G003190 or GRMZM2G149636 or GRMZM2G003190 or GRMZM2G003138 or GRMZM2G003190 or GRMZM2G063024 or GRMZM2G003190 or GRMZM2G380650 or GRMZM2G003190 or GRMZM2G167438 or GRMZM2G012863 or GRMZM2G168956 or GRMZM2G012863 or fae2 or GRMZM2G012863 or GRMZM2G111677 or GRMZM2G012863 or GRMZM5G854500 or GRMZM2G012863 or GRMZM2G151476 or GRMZM2G012863 or GRMZM2G152105 or GRMZM2G012863 or GRMZM2G104626 or GRMZM2G012863 or AC233893.1_FGP003 or GRMZM2G012863 or GRMZM2G036411 or GRMZM2G012863 or GRMZM2G060481 or GRMZM2G012863 or GRMZM2G393897 or GRMZM2G012863 or GRMZM2G108894 or GRMZM2G012863 or GRMZM2G072205 or GRMZM2G012863 or GRMZM2G135498 or GRMZM2G012863 or GRMZM2G168304 or GRMZM2G012863 or GRMZM2G160417 or GRMZM2G012863 or GRMZM2G156620 or GRMZM2G012863 or GRMZM2G477683 or GRMZM2G012863 or GRMZM2G007757 or GRMZM2G012863 or GRMZM2G569948 or GRMZM2G012863 or GRMZM5G894016 or GRMZM2G012863 or GRMZM2G003501 or GRMZM2G012863 or GRMZM2G062718 or GRMZM2G012863 or GRMZM2G409312 or GRMZM2G012863 or GRMZM2G022563 or GRMZM2G012863 or GRMZM2G124335 or GRMZM2G012863 or GRMZM2G445602 or GRMZM2G012863 or GRMZM2G164974 or GRMZM2G012863 or GRMZM2G149636 or GRMZM2G012863 or GRMZM2G003138 or GRMZM2G012863 or GRMZM2G063024 or GRMZM2G012863 or GRMZM2G380650 or GRMZM2G012863 or GRMZM2G167438 or GRMZM2G168956 or fae2 or GRMZM2G168956 or GRMZM2G111677 or GRMZM2G168956 or GRMZM5G854500 or GRMZM2G168956 or GRMZM2G151476 or GRMZM2G168956 or GRMZM2G152105 or GRMZM2G168956 or GRMZM2G104626 or GRMZM2G168956 or AC233893.1_FGP003 or GRMZM2G168956 or GRMZM2G036411 or GRMZM2G168956 or GRMZM2G060481 or GRMZM2G168956 or GRMZM2G393897 or GRMZM2G168956 or GRMZM2G108894 or GRMZM2G168956 or GRMZM2G072205 or GRMZM2G168956 or GRMZM2G135498 or GRMZM2G168956 or GRMZM2G168304 or GRMZM2G168956 or GRMZM2G160417 or GRMZM2G168956 or GRMZM2G156620 or GRMZM2G168956 or GRMZM2G477683 or GRMZM2G168956 or GRMZM2G007757 or GRMZM2G168956 or GRMZM2G569948 or GRMZM2G168956 or GRMZM5G894016 or GRMZM2G168956 or GRMZM2G003501 or GRMZM2G168956 or GRMZM2G062718 or GRMZM2G168956 or GRMZM2G409312 or GRMZM2G168956 or GRMZM2G022563 or GRMZM2G168956 or GRMZM2G124335 or GRMZM2G168956 or GRMZM2G445602 or GRMZM2G168956 or GRMZM2G164974 or GRMZM2G168956 or GRMZM2G149636 or GRMZM2G168956 or GRMZM2G003138 or GRMZM2G168956 or GRMZM2G063024 or GRMZM2G168956 or GRMZM2G380650 or GRMZM2G168956 or GRMZM2G167438 or fae2 or GRMZM2G111677 or fae2 or GRMZM5G854500 or fae2 or GRMZM2G151476 or fae2 or GRMZM2G152105 or fae2 or GRMZM2G104626 or fae2 or AC233893.1_FGP003 or fae2 or GRMZM2G036411 or fae2 or GRMZM2G060481 or fae2 or GRMZM2G393897 or fae2 or GRMZM2G108894 or fae2 or GRMZM2G072205 or fae2 or GRMZM2G135498 or fae2 or GRMZM2G168304 or fae2 or GRMZM2G160417 or fae2 or GRMZM2G156620 or fae2 or GRMZM2G477683 or fae2 or GRMZM2G007757 or fae2 or GRMZM2G569948 or fae2 or GRMZM5G894016 or fae2 or GRMZM2G003501 or fae2 or GRMZM2G062718 or fae2 or GRMZM2G409312 or fae2 or GRMZM2G022563 or fae2 or GRMZM2G124335 or fae2 or GRMZM2G445602 or fae2 or GRMZM2G164974 or fae2 or GRMZM2G149636 or fae2 or GRMZM2G003138 or fae2 or GRMZM2G063024 or fae2 or GRMZM2G380650 or fae2 or GRMZM2G167438 or GRMZM2G111677 or GRMZM5G854500 or GRMZM2G111677 or GRMZM2G151476 or GRMZM2G111677 or GRMZM2G152105 or GRMZM2G111677 or GRMZM2G104626 or GRMZM2G111677 or AC233893.1_FGP003 or GRMZM2G111677 or GRMZM2G036411 or GRMZM2G111677 or GRMZM2G060481 or GRMZM2G111677 or GRMZM2G393897 or GRMZM2G111677 or GRMZM2G108894 or GRMZM2G111677 or GRMZM2G072205 or GRMZM2G111677 or GRMZM2G135498 or GRMZM2G111677 or GRMZM2G168304 or GRMZM2G111677 or GRMZM2G160417 or GRMZM2G111677 or GRMZM2G156620 or GRMZM2G111677 or GRMZM2G477683 or GRMZM2G111677 or GRMZM2G007757 or GRMZM2G111677 or GRMZM2G569948 or GRMZM2G111677 or GRMZM5G894016 or GRMZM2G111677 or GRMZM2G003501 or GRMZM2G111677 or GRMZM2G062718 or GRMZM2G111677 or GRMZM2G409312 or GRMZM2G111677 or GRMZM2G022563 or GRMZM2G111677 or GRMZM2G124335 or GRMZM2G111677 or GRMZM2G445602 or GRMZM2G111677 or GRMZM2G164974 or GRMZM2G111677 or GRMZM2G149636 or GRMZM2G111677 or GRMZM2G003138 or GRMZM2G111677 or GRMZM2G063024 or GRMZM2G111677 or GRMZM2G380650 or GRMZM2G111677 or GRMZM2G167438 or GRMZM5G854500 or GRMZM2G151476 or GRMZM5G854500 or GRMZM2G152105 or GRMZM5G854500 or GRMZM2G104626 or GRMZM5G854500 or AC233893.1_FGP003 or GRMZM5G854500 or GRMZM2G036411 or GRMZM5G854500 or GRMZM2G060481 or GRMZM5G854500 or GRMZM2G393897 or GRMZM5G854500 or GRMZM2G108894 or GRMZM5G854500 or GRMZM2G072205 or GRMZM5G854500 or GRMZM2G135498 or GRMZM5G854500 or GRMZM2G168304 or GRMZM5G854500 or GRMZM2G160417 or GRMZM5G854500 or GRMZM2G156620 or GRMZM5G854500 or GRMZM2G477683 or GRMZM5G854500 or GRMZM2G007757 or GRMZM5G854500 or GRMZM2G569948 or GRMZM5G854500 or GRMZM5G894016 or GRMZM5G854500 or GRMZM2G003501 or GRMZM5G854500 or GRMZM2G062718 or GRMZM5G854500 or GRMZM2G409312 or GRMZM5G854500 or GRMZM2G022563 or GRMZM5G854500 or GRMZM2G124335 or GRMZM5G854500 or GRMZM2G445602 or GRMZM5G854500 or GRMZM2G164974 or GRMZM5G854500 or GRMZM2G149636 or GRMZM5G854500 or GRMZM2G003138 or GRMZM5G854500 or GRMZM2G063024 or GRMZM5G854500 or GRMZM2G380650 or GRMZM5G854500 or GRMZM2G167438 or GRMZM2G151476 or GRMZM2G152105 or GRMZM2G151476 or GRMZM2G104626 or GRMZM2G151476 or AC233893.1_FGP003 or GRMZM2G151476 or GRMZM2G036411 or GRMZM2G151476 or GRMZM2G060481 or GRMZM2G151476 or GRMZM2G393897 or GRMZM2G151476 or GRMZM2G108894 or GRMZM2G151476 or GRMZM2G072205 or GRMZM2G151476 or GRMZM2G135498 or GRMZM2G151476 or GRMZM2G168304 or GRMZM2G151476 or GRMZM2G160417 or GRMZM2G151476 or GRMZM2G156620 or GRMZM2G151476 or GRMZM2G477683 or GRMZM2G151476 or GRMZM2G007757 or GRMZM2G151476 or GRMZM2G569948 or GRMZM2G151476 or GRMZM5G894016 or GRMZM2G151476 or GRMZM2G003501 or GRMZM2G151476 or GRMZM2G062718 or GRMZM2G151476 or GRMZM2G409312 or GRMZM2G151476 or GRMZM2G022563 or GRMZM2G151476 or GRMZM2G124335 or GRMZM2G151476 or GRMZM2G445602 or GRMZM2G151476 or GRMZM2G164974 or GRMZM2G151476 or GRMZM2G149636 or GRMZM2G151476 or GRMZM2G003138 or GRMZM2G151476 or GRMZM2G063024 or GRMZM2G151476 or GRMZM2G380650 or GRMZM2G151476 or GRMZM2G167438 or GRMZM2G152105 or GRMZM2G104626 or GRMZM2G152105 or AC233893.1_FGP003 or GRMZM2G152105 or GRMZM2G036411 or GRMZM2G152105 or GRMZM2G060481 or GRMZM2G152105 or GRMZM2G393897 or GRMZM2G152105 or GRMZM2G108894 or GRMZM2G152105 or GRMZM2G072205 or GRMZM2G152105 or GRMZM2G135498 or GRMZM2G152105 or GRMZM2G168304 or GRMZM2G152105 or GRMZM2G160417 or GRMZM2G152105 or GRMZM2G156620 or GRMZM2G152105 or GRMZM2G477683 or GRMZM2G152105 or GRMZM2G007757 or GRMZM2G152105 or GRMZM2G569948 or GRMZM2G152105 or GRMZM5G894016 or GRMZM2G152105 or GRMZM2G003501 or GRMZM2G152105 or GRMZM2G062718 or GRMZM2G152105 or GRMZM2G409312 or GRMZM2G152105 or GRMZM2G022563 or GRMZM2G152105 or GRMZM2G124335 or GRMZM2G152105 or GRMZM2G445602 or GRMZM2G152105 or GRMZM2G164974 or GRMZM2G152105 or GRMZM2G149636 or GRMZM2G152105 or GRMZM2G003138 or GRMZM2G152105 or GRMZM2G063024 or GRMZM2G152105 or GRMZM2G380650 or GRMZM2G152105 or GRMZM2G167438 or GRMZM2G104626 or AC233893.1_FGP003 or GRMZM2G104626 or GRMZM2G036411 or GRMZM2G104626 or GRMZM2G060481 or GRMZM2G104626 or GRMZM2G393897 or GRMZM2G104626 or GRMZM2G108894 or GRMZM2G104626 or GRMZM2G072205 or GRMZM2G104626 or GRMZM2G135498 or GRMZM2G104626 or GRMZM2G168304 or GRMZM2G104626 or GRMZM2G160417 or GRMZM2G104626 or GRMZM2G156620 or GRMZM2G104626 or GRMZM2G477683 or GRMZM2G104626 or GRMZM2G007757 or GRMZM2G104626 or GRMZM2G569948 or GRMZM2G104626 or GRMZM5G894016 or GRMZM2G104626 or GRMZM2G003501 or GRMZM2G104626 or GRMZM2G062718 or GRMZM2G104626 or GRMZM2G409312 or GRMZM2G104626 or GRMZM2G022563 or GRMZM2G104626 or GRMZM2G124335 or GRMZM2G104626 or GRMZM2G445602 or GRMZM2G104626 or GRMZM2G164974 or GRMZM2G104626 or GRMZM2G149636 or GRMZM2G104626 or GRMZM2G003138 or GRMZM2G104626 or GRMZM2G063024 or GRMZM2G104626 or GRMZM2G380650 or GRMZM2G104626 or GRMZM2G167438 or AC233893.1_FGP003 or GRMZM2G036411 or AC233893.1_FGP003 or GRMZM2G060481 or AC233893.1_FGP003 or GRMZM2G393897 or AC233893.1_FGP003 or GRMZM2G108894 or AC233893.1_FGP003 or GRMZM2G072205 or AC233893.1_FGP003 or GRMZM2G135498 or AC233893.1_FGP003 or GRMZM2G168304 or AC233893.1_FGP003 or GRMZM2G160417 or AC233893.1_FGP003 or GRMZM2G156620 or AC233893.1_FGP003 or GRMZM2G477683 or AC233893.1_FGP003 or GRMZM2G007757 or AC233893.1_FGP003 or GRMZM2G569948 or AC233893.1_FGP003 or GRMZM5G894016 or AC233893.1_FGP003 or GRMZM2G003501 or AC233893.1_FGP003 or GRMZM2G062718 or AC233893.1_FGP003 or GRMZM2G409312 or AC233893.1_FGP003 or GRMZM2G022563 or AC233893.1_FGP003 or GRMZM2G124335 or AC233893.1_FGP003 or GRMZM2G445602 or AC233893.1_FGP003 or GRMZM2G164974 or AC233893.1_FGP003 or GRMZM2G149636 or AC233893.1_FGP003 or GRMZM2G003138 or AC233893.1_FGP003 or GRMZM2G063024 or AC233893.1_FGP003 or GRMZM2G380650 or AC233893.1_FGP003 or GRMZM2G167438 or GRMZM2G036411 or GRMZM2G060481 or GRMZM2G036411 or GRMZM2G393897 or GRMZM2G036411 or GRMZM2G108894 or GRMZM2G036411 or GRMZM2G072205 or GRMZM2G036411 or GRMZM2G135498 or GRMZM2G036411 or GRMZM2G168304 or GRMZM2G036411 or GRMZM2G160417 or GRMZM2G036411 or GRMZM2G156620 or GRMZM2G036411 or GRMZM2G477683 or GRMZM2G036411 or GRMZM2G007757 or GRMZM2G036411 or GRMZM2G569948 or GRMZM2G036411 or GRMZM5G894016 or GRMZM2G036411 or GRMZM2G003501 or GRMZM2G036411 or GRMZM2G062718 or GRMZM2G036411 or GRMZM2G409312 or GRMZM2G036411 or GRMZM2G022563 or GRMZM2G036411 or GRMZM2G124335 or GRMZM2G036411 or GRMZM2G445602 or GRMZM2G036411 or GRMZM2G164974 or GRMZM2G036411 or GRMZM2G149636 or GRMZM2G036411 or GRMZM2G003138 or GRMZM2G036411 or GRMZM2G063024 or GRMZM2G036411 or GRMZM2G380650 or GRMZM2G036411 or GRMZM2G167438 or GRMZM2G060481 or GRMZM2G393897 or GRMZM2G060481 or GRMZM2G108894 or GRMZM2G060481 or GRMZM2G072205 or GRMZM2G060481 or GRMZM2G135498 or GRMZM2G060481 or GRMZM2G168304 or GRMZM2G060481 or GRMZM2G160417 or GRMZM2G060481 or GRMZM2G156620 or GRMZM2G060481 or GRMZM2G477683 or GRMZM2G060481 or GRMZM2G007757 or GRMZM2G060481 or GRMZM2G569948 or GRMZM2G060481 or GRMZM5G894016 or GRMZM2G060481 or GRMZM2G003501 or GRMZM2G060481 or GRMZM2G062718 or GRMZM2G060481 or GRMZM2G409312 or GRMZM2G060481 or GRMZM2G022563 or GRMZM2G060481 or GRMZM2G124335 or GRMZM2G060481 or GRMZM2G445602 or GRMZM2G060481 or GRMZM2G164974 or GRMZM2G060481 or GRMZM2G149636 or GRMZM2G060481 or GRMZM2G003138 or GRMZM2G060481 or GRMZM2G063024 or GRMZM2G060481 or GRMZM2G380650 or GRMZM2G060481 or GRMZM2G167438 or GRMZM2G393897 or GRMZM2G108894 or GRMZM2G393897 or GRMZM2G072205 or GRMZM2G393897 or GRMZM2G135498 or GRMZM2G393897 or GRMZM2G168304 or GRMZM2G393897 or GRMZM2G160417 or GRMZM2G393897 or GRMZM2G156620 or GRMZM2G393897 or GRMZM2G477683 or GRMZM2G393897 or GRMZM2G007757 or GRMZM2G393897 or GRMZM2G569948 or GRMZM2G393897 or GRMZM5G894016 or GRMZM2G393897 or GRMZM2G003501 or GRMZM2G393897 or GRMZM2G062718 or GRMZM2G393897 or GRMZM2G409312 or GRMZM2G393897 or GRMZM2G022563 or GRMZM2G393897 or GRMZM2G124335 or GRMZM2G393897 or GRMZM2G445602 or GRMZM2G393897 or GRMZM2G164974 or GRMZM2G393897 or GRMZM2G149636 or GRMZM2G393897 or GRMZM2G003138 or GRMZM2G393897 or GRMZM2G063024 or GRMZM2G393897 or GRMZM2G380650 or GRMZM2G393897 or GRMZM2G167438 or GRMZM2G108894 or GRMZM2G072205 or GRMZM2G108894 or GRMZM2G135498 or GRMZM2G108894 or GRMZM2G168304 or GRMZM2G108894 or GRMZM2G160417 or GRMZM2G108894 or GRMZM2G156620 or GRMZM2G108894 or GRMZM2G477683 or GRMZM2G108894 or GRMZM2G007757 or GRMZM2G108894 or GRMZM2G569948 or GRMZM2G108894 or GRMZM5G894016 or GRMZM2G108894 or GRMZM2G003501 or GRMZM2G108894 or GRMZM2G062718 or GRMZM2G108894 or GRMZM2G409312 or GRMZM2G108894 or GRMZM2G022563 or GRMZM2G108894 or GRMZM2G124335 or GRMZM2G108894 or GRMZM2G445602 or GRMZM2G108894 or GRMZM2G164974 or GRMZM2G108894 or GRMZM2G149636 or GRMZM2G108894 or GRMZM2G003138 or GRMZM2G108894 or GRMZM2G063024 or GRMZM2G108894 or GRMZM2G380650 or GRMZM2G108894 or GRMZM2G167438 or GRMZM2G072205 or GRMZM2G135498 or GRMZM2G072205 or GRMZM2G168304 or GRMZM2G072205 or GRMZM2G160417 or GRMZM2G072205 or GRMZM2G156620 or GRMZM2G072205 or GRMZM2G477683 or GRMZM2G072205 or GRMZM2G007757 or GRMZM2G072205 or GRMZM2G569948 or GRMZM2G072205 or GRMZM5G894016 or GRMZM2G072205 or GRMZM2G003501 or GRMZM2G072205 or GRMZM2G062718 or GRMZM2G072205 or GRMZM2G409312 or GRMZM2G072205 or GRMZM2G022563 or GRMZM2G072205 or GRMZM2G124335 or GRMZM2G072205 or GRMZM2G445602 or GRMZM2G072205 or GRMZM2G164974 or GRMZM2G072205 or GRMZM2G149636 or GRMZM2G072205 or GRMZM2G003138 or GRMZM2G072205 or GRMZM2G063024 or GRMZM2G072205 or GRMZM2G380650 or GRMZM2G072205 or GRMZM2G167438 or GRMZM2G135498 or GRMZM2G168304 or GRMZM2G135498 or GRMZM2G160417 or GRMZM2G135498 or GRMZM2G156620 or GRMZM2G135498 or GRMZM2G477683 or GRMZM2G135498 or GRMZM2G007757 or GRMZM2G135498 or GRMZM2G569948 or GRMZM2G135498 or GRMZM5G894016 or GRMZM2G135498 or GRMZM2G003501 or GRMZM2G135498 or GRMZM2G062718 or GRMZM2G135498 or GRMZM2G409312 or GRMZM2G135498 or GRMZM2G022563 or GRMZM2G135498 or GRMZM2G124335 or GRMZM2G135498 or GRMZM2G445602 or GRMZM2G135498 or GRMZM2G164974 or GRMZM2G135498 or GRMZM2G149636 or GRMZM2G135498 or GRMZM2G003138 or GRMZM2G135498 or GRMZM2G063024 or GRMZM2G135498 or GRMZM2G380650 or GRMZM2G135498 or GRMZM2G167438 or GRMZM2G168304 or GRMZM2G160417 or GRMZM2G168304 or GRMZM2G156620 or GRMZM2G168304 or GRMZM2G477683 or GRMZM2G168304 or GRMZM2G007757 or GRMZM2G168304 or GRMZM2G569948 or GRMZM2G168304 or GRMZM5G894016 or GRMZM2G168304 or GRMZM2G003501 or GRMZM2G168304 or GRMZM2G062718 or GRMZM2G168304 or GRMZM2G409312 or GRMZM2G168304 or GRMZM2G022563 or GRMZM2G168304 or GRMZM2G124335 or GRMZM2G168304 or GRMZM2G445602 or GRMZM2G168304 or GRMZM2G164974 or GRMZM2G168304 or GRMZM2G149636 or GRMZM2G168304 or GRMZM2G003138 or GRMZM2G168304 or GRMZM2G063024 or GRMZM2G168304 or GRMZM2G380650 or GRMZM2G168304 or GRMZM2G167438 or GRMZM2G160417 or GRMZM2G156620 or GRMZM2G160417 or GRMZM2G477683 or GRMZM2G160417 or GRMZM2G007757 or GRMZM2G160417 or GRMZM2G569948 or GRMZM2G160417 or GRMZM5G894016 or GRMZM2G160417 or GRMZM2G003501 or GRMZM2G160417 or GRMZM2G062718 or GRMZM2G160417 or GRMZM2G409312 or GRMZM2G160417 or GRMZM2G022563 or GRMZM2G160417 or GRMZM2G124335 or GRMZM2G160417 or GRMZM2G445602 or GRMZM2G160417 or GRMZM2G164974 or GRMZM2G160417 or GRMZM2G149636 or GRMZM2G160417 or GRMZM2G003138 or GRMZM2G160417 or GRMZM2G063024 or GRMZM2G160417 or GRMZM2G380650 or GRMZM2G160417 or GRMZM2G167438 or GRMZM2G156620 or GRMZM2G477683 or GRMZM2G156620 or GRMZM2G007757 or GRMZM2G156620 or GRMZM2G569948 or GRMZM2G156620 or GRMZM5G894016 or GRMZM2G156620 or GRMZM2G003501 or GRMZM2G156620 or GRMZM2G062718 or GRMZM2G156620 or GRMZM2G409312 or GRMZM2G156620 or GRMZM2G022563 or GRMZM2G156620 or GRMZM2G124335 or GRMZM2G156620 or GRMZM2G445602 or GRMZM2G156620 or GRMZM2G164974 or GRMZM2G156620 or GRMZM2G149636 or GRMZM2G156620 or GRMZM2G003138 or GRMZM2G156620 or GRMZM2G063024 or GRMZM2G156620 or GRMZM2G380650 or GRMZM2G156620 or GRMZM2G167438 or GRMZM2G477683 or GRMZM2G007757 or GRMZM2G477683 or GRMZM2G569948 or GRMZM2G477683 or GRMZM5G894016 or GRMZM2G477683 or GRMZM2G003501 or GRMZM2G477683 or GRMZM2G062718 or GRMZM2G477683 or GRMZM2G409312 or GRMZM2G477683 or GRMZM2G022563 or GRMZM2G477683 or GRMZM2G124335 or GRMZM2G477683 or GRMZM2G445602 or GRMZM2G477683 or GRMZM2G164974 or GRMZM2G477683 or GRMZM2G149636 or GRMZM2G477683 or GRMZM2G003138 or GRMZM2G477683 or GRMZM2G063024 or GRMZM2G477683 or GRMZM2G380650 or GRMZM2G477683 or GRMZM2G167438 or GRMZM2G007757 or GRMZM2G569948 or GRMZM2G007757 or GRMZM5G894016 or GRMZM2G007757 or GRMZM2G003501 or GRMZM2G007757 or GRMZM2G062718 or GRMZM2G007757 or GRMZM2G409312 or GRMZM2G007757 or GRMZM2G022563 or GRMZM2G007757 or GRMZM2G124335 or GRMZM2G007757 or GRMZM2G445602 or GRMZM2G007757 or GRMZM2G164974 or GRMZM2G007757 or GRMZM2G149636 or GRMZM2G007757 or GRMZM2G003138 or GRMZM2G007757 or GRMZM2G063024 or GRMZM2G007757 or GRMZM2G380650 or GRMZM2G007757 or GRMZM2G167438 or GRMZM2G569948 or GRMZM5G894016 or GRMZM2G569948 or GRMZM2G003501 or GRMZM2G569948 or GRMZM2G062718 or GRMZM2G569948 or GRMZM2G409312 or GRMZM2G569948 or GRMZM2G022563 or GRMZM2G569948 or GRMZM2G124335 or GRMZM2G569948 or GRMZM2G445602 or GRMZM2G569948 or GRMZM2G164974 or GRMZM2G569948 or GRMZM2G149636 or GRMZM2G569948 or GRMZM2G003138 or GRMZM2G569948 or GRMZM2G063024 or GRMZM2G569948 or GRMZM2G380650 or GRMZM2G569948 or GRMZM2G167438 or GRMZM5G894016 or GRMZM2G003501 or GRMZM5G894016 or GRMZM2G062718 or GRMZM5G894016 or GRMZM2G409312 or GRMZM5G894016 or GRMZM2G022563 or GRMZM5G894016 or GRMZM2G124335 or GRMZM5G894016 or GRMZM2G445602 or GRMZM5G894016 or GRMZM2G164974 or GRMZM5G894016 or GRMZM2G149636 or GRMZM5G894016 or GRMZM2G003138 or GRMZM5G894016 or GRMZM2G063024 or GRMZM5G894016 or GRMZM2G380650 or GRMZM5G894016 or GRMZM2G167438 or GRMZM2G003501 or GRMZM2G062718 or GRMZM2G003501 or GRMZM2G409312 or GRMZM2G003501 or GRMZM2G022563 or GRMZM2G003501 or GRMZM2G124335 or GRMZM2G003501 or GRMZM2G445602 or GRMZM2G003501 or GRMZM2G164974 or GRMZM2G003501 or GRMZM2G149636 or GRMZM2G003501 or GRMZM2G003138 or GRMZM2G003501 or GRMZM2G063024 or GRMZM2G003501 or GRMZM2G380650 or GRMZM2G003501 or GRMZM2G167438 or GRMZM2G062718 or GRMZM2G409312 or GRMZM2G062718 or GRMZM2G022563 or GRMZM2G062718 or GRMZM2G124335 or GRMZM2G062718 or GRMZM2G445602 or GRMZM2G062718 or GRMZM2G164974 or GRMZM2G062718 or GRMZM2G149636 or GRMZM2G062718 or GRMZM2G003138 or GRMZM2G062718 or GRMZM2G063024 or GRMZM2G062718 or GRMZM2G380650 or GRMZM2G062718 or GRMZM2G167438 or GRMZM2G409312 or GRMZM2G022563 or GRMZM2G409312 or GRMZM2G124335 or GRMZM2G409312 or GRMZM2G445602 or GRMZM2G409312 or GRMZM2G164974 or GRMZM2G409312 or GRMZM2G149636 or GRMZM2G409312 or GRMZM2G003138 or GRMZM2G409312 or GRMZM2G063024 or GRMZM2G409312 or GRMZM2G380650 or GRMZM2G409312 or GRMZM2G167438 or GRMZM2G022563 or GRMZM2G124335 or GRMZM2G022563 or GRMZM2G445602 or GRMZM2G022563 or GRMZM2G164974 or GRMZM2G022563 or GRMZM2G149636 or GRMZM2G022563 or GRMZM2G003138 or GRMZM2G022563 or GRMZM2G063024 or GRMZM2G022563 or GRMZM2G380650 or GRMZM2G022563 or GRMZM2G167438 or GRMZM2G124335 or GRMZM2G445602 or GRMZM2G124335 or GRMZM2G164974 or GRMZM2G124335 or GRMZM2G149636 or GRMZM2G124335 or GRMZM2G003138 or GRMZM2G124335 or GRMZM2G063024 or GRMZM2G124335 or GRMZM2G380650 or GRMZM2G124335 or GRMZM2G167438 or GRMZM2G445602 or GRMZM2G164974 or GRMZM2G445602 or GRMZM2G149636 or GRMZM2G445602 or GRMZM2G003138 or GRMZM2G445602 or GRMZM2G063024 or GRMZM2G445602 or GRMZM2G380650 or GRMZM2G445602 or GRMZM2G167438 or GRMZM2G164974 or GRMZM2G149636 or GRMZM2G164974 or GRMZM2G003138 or GRMZM2G164974 or GRMZM2G063024 or GRMZM2G164974 or GRMZM2G380650 or GRMZM2G164974 or GRMZM2G167438 or GRMZM2G149636 or GRMZM2G003138 or GRMZM2G149636 or GRMZM2G063024 or GRMZM2G149636 or GRMZM2G380650 or GRMZM2G149636 or GRMZM2G167438 or GRMZM2G003138 or GRMZM2G063024 or GRMZM2G003138 or GRMZM2G380650 or GRMZM2G003138 or GRMZM2G167438 or GRMZM2G063024 or GRMZM2G380650 or GRMZM2G063024 or GRMZM2G167438 or GRMZM2G380650 or GRMZM2G167438